One subsystem of iPfu, Genome-scale metabolic model of Pyrococcus furiosus Strain DSM 3638 (zhanglab/GEM-iPfu), a genome-scale metabolic model of an organism or community that the file does not name: 1 reaction.

Boundary reactions, cytosol, leaves the system: Sedoheptulose 7-phosphate.

Subsystem: "Central carbon metabolism, Pentose phoshate pathway"